One subsystem of AGORA2 Bacillus cereus HuB5 5, a genome-scale metabolic model of Bacillus cereus HuB5 5, version 2.01: 16 reactions and 35 genes.

reaction | equation | compartment | EC | gene rule | PMID
3-aminobutyryl-CoA ammonia-lyase | L-3-Aminobutyryl-CoA + H+ -> crotonoyl-CoA(4-) + Ammonium | cytosol | 4.3.1.14 | WP_000658443.1 | -
Lysine biosynthesis AAA pathway 2/AcetylCoA to Lysine | N2-Acetyl-L-aminoadipyl-delta-phosphate + NADPH -> N2-Acetyl-L-aminoadipate semialdehyde + NADP+ + phosphate | cytosol | - | WP_000039425.1 or IGO_RS11100 or WP_000414844.1 or IGO_RS17680 | -
N2-(D-1-carboxylethyl)-L-lysine:NADP+ oxidoreductase (L-lysine-forming) | H2O + Lysopine + NADP+ <-> H+ + L-lysine + NADPH + Pyruvate | cytosol | - | WP_001041316.1 or WP_000027277.1 or IGO_RS11475 or IGO_RS13805 or WP_001041296.1 or IGO_RS00600 or WP_000956243.1 or IGO_RS19450 | -
Lysine 2,3-aminomutase (EC 5.4.3.2) | L-lysine <-> (3S)-3,6-Diaminohexanoate | cytosol | 5.4.3.2 | WP_000902144.1 or IGO_RS10505 | -
lysine decarboxylase | H+ + L-lysine -> 1,5-Diaminopentane + CO2 | cytosol | 4.1.1.18 | WP_000084877.1 or IGO_RS18545 or WP_001072283.1 | -
L-lysine:oxygen 6-oxidoreductase (deaminating) | H2O + L-lysine + O2 -> L-allysine + Hydrogen peroxide + Ammonium | cytosol | - | IGO_RS13000 | -
N6-(L-1,3-Dicarboxypropyl)-L-lysine:NAD+ oxidoreductase | H2O + NAD+ + L-saccharopinate(1-) <-> L-allysine + L-glutamate + H+ + NADH | cytosol | - | WP_001036802.1 or WP_000862167.1 | -
L,L-diaminopimelate aminotransferase (irreversible) | L-glutamate + H2O + H+ + 2,3,4,5-Tetrahydrodipicolinate -> LL-2,6-Diaminoheptanedioate + 2-Oxoglutarate | cytosol | - | 1053212.3.3791.peg | -
diaminopimelate epimerase | LL-2,6-Diaminoheptanedioate <-> meso-2,6-Diaminoheptanedioate | cytosol | 5.1.1.7 | WP_000361301.1 or IGO_RS23380 or WP_000077377.1 | -
diaminopimelate decarboxylase | meso-2,6-Diaminoheptanedioate + H+ -> CO2 + L-lysine | cytosol | 4.1.1.20 | 1053212.3.2140_22.peg or 1053212.3.2864_21.peg | -
Acetyl-L,L-diaminopimelate aminotransferase | 2-Oxoglutarate + N6-Acetyl-LL-2,6-diaminoheptanedioate <-> N Acetyl L 2 amino 6 oxopimelate + L-glutamate | cytosol | 2.6.1.- | 1053212.3.3790.peg | -
4-hydroxy-tetrahydrodipicolinate synthase | L-Aspartate 4-semialdehyde + Pyruvate <-> 4-hydroxy-tetrahydrodipicolinate + H2O + H+ | cytosol | - | 1053212.3.3593.peg | -
4-hydroxy-tetrahydrodipicolinate reductase | 4-hydroxy-tetrahydrodipicolinate + H+ + NADH <-> H2O + NAD+ + 2,3,4,5-Tetrahydrodipicolinate | cytosol | - | 1053212.3.1373.peg | -
D-2,6-Diaminohexanoic acid 5,6-aminomutase | D-lysine <-> 2,5-Diaminohexanoate | cytosol | - | WP_001011872.1 or WP_000712944.1 | -
N-acetyl-L,L-diaminopimelate deacetylase irreversible | H2O + N6-Acetyl-LL-2,6-diaminoheptanedioate -> LL-2,6-Diaminoheptanedioate + Acetate | cytosol | - | 1053212.3.4734_17.peg | -
D-Lysine:2-oxocarboxylate aminotransferase | 2-Oxocarboxylate + D-lysine <-> 6-amino-2-oxohexanoic acid + D-Amino acid + H+ | cytosol | - | WP_002040014.1 or WP_000648382.1 | -

Subsystem: Lysine metabolism